A KEGG organism pathway
Organism: Halomonas sp. SS10-MC5 (Prokaryotes > Bacteria > other Gammaproteobacteria > Halomonas)
The steps and any description are KEGG's general ones. This genome's genes are matched to them by orthology.

## Interactions and regulation (reference wiring, genes placed by orthology)
* cheA activates cheY and I4484_12280 [cheB] by phosphorylation.
* I4484_12280 [cheB] activates and inhibits I4484_08630 [mcp] group (I4484_08630 [mcp], I4484_10650 [mcp], I4484_12600 [mcp], I4484_13700 [mcp], I4484_20080 [mcp], I4484_02125 [mcp], I4484_04170 [mcp], I4484_08025 [tsr], I4484_08820 [tsr], I4484_12275 [tsr], I4484_12300 [tsr]) and I4484_12290 [aer]/I4484_12295 [aer] by demethylation.
* I4484_12290 [aer]/I4484_12295 [aer] activates the complex of I4484_12305 [cheW] + cheA.
* I4484_08630 [mcp] group activates the complex of I4484_12305 [cheW] + cheA.
* cheY acts indirectly on the complex of fliN + fliM + fliG.
* The complex of fliN + fliM + fliG acts indirectly on the complex of motA/I4484_12220 [motA] + motB/I4484_12215 [motB]/I4484_12605 [motB].
* I4484_12285 [cheR] activates and inhibits I4484_08630 [mcp] group and I4484_12290 [aer]/I4484_12295 [aer] by methylation.
* cheZ inhibits cheY by dephosphorylation.
* fliN inhibits cheY by dephosphorylation.
* Maltose activates malE.
* D-Ribose activates I4484_20025 [rbsB].
* Serine activates I4484_08025 [tsr] group (I4484_08025 [tsr], I4484_08820 [tsr], I4484_12275 [tsr], I4484_12300 [tsr]).
* I4484_08025 [tsr] group activates the complex of I4484_12305 [cheW] + cheA.

## Genes
* I4484_08630: cache domain-containing protein [K03406]
* I4484_10650: methyl-accepting chemotaxis protein [K03406]
* I4484_12600: HAMP domain-containing protein [K03406]
* I4484_13700: MCP four helix bundle domain-containing protein [K03406]
* I4484_20080: HAMP domain-containing protein [K03406]
* I4484_02125: HAMP domain-containing protein [K03406]
* I4484_04170: cache domain-containing protein [K03406]
* I4484_08025: Tar ligand binding domain-containing protein [K05874]
* I4484_08820: Tar ligand binding domain-containing protein [K05874]
* I4484_12275: Tar ligand binding domain-containing protein [K05874]
* I4484_12300: HAMP domain-containing protein [K05874]
* I4484_12290: PAS domain-containing protein [K03776]
* I4484_12295: PAS domain-containing protein [K03776]
* malE (I4484_17505): maltose/maltodextrin ABC transporter substrate-binding protein MalE [K10108]
* I4484_20025: substrate-binding domain-containing protein [K10439]
* cheA (I4484_12310): chemotaxis protein CheA [K03407; EC 2.7.13.3]
* I4484_12305: chemotaxis protein CheW [K03408]
* cheY (I4484_12270): chemotaxis response regulator CheY [K03413]
* cheZ (I4484_12265): protein phosphatase CheZ [K03414]
* I4484_12280: chemotaxis response regulator protein-glutamate methylesterase [K03412; EC 3.1.1.61, 3.5.1.44]
* I4484_12285: chemotaxis protein CheR [K00575; EC 2.1.1.80]
* fliG (I4484_12630): flagellar motor switch protein FliG [K02410]
* fliM (I4484_12660): flagellar motor switch protein FliM [K02416]
* fliN (I4484_12665): flagellar motor switch protein FliN [K02417]
* I4484_12220: MotA/TolQ/ExbB proton channel family protein [K02556]
* motA (I4484_12320): flagellar motor stator protein MotA [K02556]
* I4484_12215: OmpA family protein [K02557]
* motB (I4484_12315): flagellar motor protein MotB [K02557]
* I4484_12605: OmpA family protein [K02557]

Name of this pathway: Bacterial chemotaxis - Halomonas sp. SS10-MC5
KEGG pathway hcam02030
Class: Cellular Processes > Cell motility

Chemotaxis is the process by which cells sense chemical gradients in their environment and then move towards more favorable conditions. In chemotaxis, events at the receptors control autophosphorylation of the CheA histidine kinase, and the phosphohistidine is the substrate for the response regulator CheY, which catalyzes the transfer of the phosphoryl group to a conserved aspartate. The resulting CheY-P can interact with the switch mechanism in the motor. This interaction causes a change in behavior, such as in direction or speed of rotation of flagella.
